One subsystem of 4_Group3_ENRICHMENT (AuReMe/MeneVal), a genome-scale metabolic model of an organism or community that the file does not name: 5 reactions and 7 genes.
The model file names no subsystems; reactions are grouped by the subsystem or pathway that their identifiers have in BiGG, VMH, KEGG or MetaCyc, so a group may be only a fragment of its pathway.

1. 3-hydroxydecanoyl-[acyl-carrier-protein] dehydratase
   a (3R)-3-hydroxyacyl-[acyl-carrier protein] -> a trans-2-enoyl-[acyl-carrier protein] + H2O  (cytosol)
   Genes: (c1090) or (c0217)

2. Enoyl-[acyl-carrier-protein] reductase (NADH)
   NADH + H+ + a trans-2-enoyl-[acyl-carrier protein] -> a 2,3,4-saturated fatty acyl-[acp] + NAD+  (cytosol)
   Genes: c1759

3. 3-oxoacyl-[acyl-carrier-protein] synthase I
   a malonyl-[acp] + a 2,3,4-saturated fatty acyl-[acp] + H+ -> CO2 + a 3-oxoacyl-[acp] + a soluble [acyl-carrier protein]  (cytosol)
   Genes: (c1360) or (c1365) or (c2869)

4. 3-oxoacyl-[acyl-carrier protein] reductase
   a 3-oxoacyl-[acp] + NADPH + H+ -> NADP+ + a (3R)-3-hydroxyacyl-[acyl-carrier protein]  (cytosol)
   Genes: c1187

5. 2,3,4-saturated fatty acyl-[acp] dehydrogenase
   a trans-2-enoyl-[acyl-carrier protein] + NADPH + H+ -> a 2,3,4-saturated fatty acyl-[acp] + NADP+  (cytosol)
   Genes: c1759

Genes: c1090, c0217, c1187, c1360, c1365, c2869, c1759

Subsystem: fatty acid elongation -- saturated